glycerol-3-phosphate shuttle in an organism or community that the file does not name
Subsystem of L_lactis_310 (DriesClose/Validation-PaRMMoSaHN), a genome-scale metabolic model of an organism or community that the file does not name. It holds 8 reactions and 2 genes.

1. sn-Glycerol-3-phosphate:NAD+ 2-oxidoreductase (rxn00611_c0), EC 1.1.1.8
   H+ + NADH + Glycerone-phosphate => NAD + Glycerol-3-phosphate  (cytosol)
   Genes: MAHDIM_07610

2. glycerol-3-phosphate dehydrogenase (menaquinone 7) (rxn05739_c0), EC 1.1.5.3
   Glycerol-3-phosphate + Menaquinone 7 => Glycerone-phosphate + mql7  (cytosol)
   Genes: MAHDIM_07115

3. sn-glycerol 3-phosphate:ubiquinone-8 oxidoreductase (rxn08556_c0), EC 1.1.5.3
   Glycerol-3-phosphate + Ubiquinone-8 => Glycerone-phosphate + Ubiquinol-8  (cytosol)
   Genes: MAHDIM_07115

4. glycerol-3-phosphate dehydrogenase (menaquinone-8) (rxn08557_c0), EC 1.1.5.3
   Glycerol-3-phosphate + Menaquinone 8 => Glycerone-phosphate + Menaquinol 8  (cytosol)
   Genes: MAHDIM_07115

5. anaerobic glycerol-3-phosphate dehydrogenase (rxn08558_c0), EC 1.1.5.3
   Glycerol-3-phosphate + 2-Demethylmenaquinone 8 => Glycerone-phosphate + 2-Demethylmenaquinol 8  (cytosol)
   Genes: MAHDIM_07115

6. glycerol-3-phosphate dehydrogenase (methylmenaquinone 7) (rxn13709_c0), EC 1.1.5.3
   Glycerol-3-phosphate + methylmenaquinone 7 => Glycerone-phosphate + methymenaquinol 7  (cytosol)
   Genes: MAHDIM_07115

7. sn-glycerol 3-phosphate:ubiquinone oxidoreductase (rxn14017_c0), EC 1.1.5.3
   Glycerol-3-phosphate + Q => Glycerone-phosphate + QH2  (cytosol)
   Genes: MAHDIM_07115

8. sn-glycerol 3-phosphate:quinone oxidoreductase (rxn14229_c0), EC 1.1.5.3
   Glycerol-3-phosphate + Chinone => Glycerone-phosphate + Quinol  (cytosol)
   Genes: MAHDIM_07115

Genes: MAHDIM_07610, MAHDIM_07115